Histidine metabolism in [Clostridium] sp. 44 14 & CAG:277 (metagenomic species pangenome msp_0247)
Subsystem of Gut microbiome atlas model msp_0247, a genome-scale metabolic model of [Clostridium] sp. 44 14 & CAG:277 (metagenomic species pangenome msp_0247). It holds 11 reactions.
The model file names no subsystems; reactions are grouped by the subsystem or pathway that their identifiers have in BiGG, VMH, KEGG or MetaCyc, so a group may be only a fragment of its pathway.

1. 1-(5-Phospho-D-ribosyl)-ATP:pyrophosphate phosphoribosyl-transferase (rxn00789), EC 2.4.2.17
   ATP + PRPP => PPi + Phosphoribosyl-ATP  (cytosol)

2. Phosphoribosyl-ATP pyrophosphohydrolase (rxn02834), EC 3.6.1.31
   H2O + Phosphoribosyl-ATP => PPi + Phosphoribosyl-AMP  (cytosol)

3. 1-(5-phospho-D-ribosyl)-AMP 1,6-hydrolase (rxn02835), EC 3.5.4.19
   H2O + Phosphoribosyl-AMP <=> phosphoribosylformiminoaicar-phosphate  (cytosol)

4. N-(5'-Phospho-D-ribosylformimino)-5-amino-1- (rxn03175), EC 5.3.1.16
   phosphoribosylformiminoaicar-phosphate <=> phosphoribulosylformimino-AICAR-phosphate  (cytosol)

5. Imidazole-glycerol-3-phosphate synthase (rxn03135), EC 2.4.2.-, 4.1.3.-, 4.3.2.10
   L-Glutamine + phosphoribulosylformimino-AICAR-phosphate => L-Glutamate + H+ + D-erythro-imidazol-glycerol-phosphate + AICAR  (cytosol)

6. 5-Formiminotetrahydrofolate:L-glutamate N-formiminotransferase (rxn01641), EC 2.1.2.5
   L-Glutamate + 5-Formiminotetrahydrofolate <=> Tetrahydrofolate + N-Formimino-L-glutamate  (cytosol)

7. 5-Amino-2-oxopentanoate:2-oxoglutarate aminotransferase (rxn02320), EC 2.6.1.9
   2-Oxoglutarate + L-histidinol-phosphate <=> L-Glutamate + imidazole acetol-phosphate  (cytosol)

8. D-erythro-1-(Imidazol-4-yl)glycerol 3-phosphate hydro-lyase (rxn02473), EC 4.2.1.19
   D-erythro-imidazol-glycerol-phosphate => H2O + imidazole acetol-phosphate  (cytosol)

9. L-Histidine:beta-alanine ligase (AMP-forming) (rxn00864), EC 6.3.2.11
   ATP + beta-Alanine + L-Histidine => PPi + AMP + Carnosine  (cytosol)

10. L-Histidinol-phosphate phosphohydrolase (rxn02160), EC 3.1.3.15
   H2O + L-histidinol-phosphate => Phosphate + H+ + L-Histidinol  (cytosol)

11. N(pai)-Methyl-L-histidine:beta-alanine ligase (AMP-forming) (rxn02352), EC 3.4.13.20, 6.3.2.11
   ATP + beta-Alanine + 1-Methylhistidine => PPi + AMP + Anserine  (cytosol)